One subsystem of filtered-Reactions.tbl (DriesClose/Validation-PaRMMoSaHN), a genome-scale metabolic model of an organism or community that the file does not name: 3 reactions and 2 genes.

1. Allantoin amidohydrolase, EC 3.5.2.5
   H2O + Allantoin → Allantoate  (cytosol)
   Genes: NOEMGP_15940 or NOEMGP_21255

2. Allantoin amidohydrolase, EC 3.5.2.5
   H2O + (R)-Allantoin → Allantoate  (cytosol)
   Genes: NOEMGP_15940 or NOEMGP_21255

3. (S)(+)-Allantoin amidohydrolase, EC 3.5.2.5
   H2O + (S)-(+)-allantoin → Allantoate  (cytosol)
   Genes: NOEMGP_15940 or NOEMGP_21255

Genes: NOEMGP_15940, NOEMGP_21255

Subsystem: allantoin degradation to ureidoglycolate I (urea producing)